3B05 (sirno/niche_expansion_data): Energy Metabolism
Organism: an organism or community that the file does not name
5 reactions and 4 genes.
The model file names no subsystems; reactions are grouped by the subsystem or pathway that their identifiers have in BiGG, VMH, KEGG or MetaCyc, so a group may be only a fragment of its pathway.

1. Menaquinone:FAD oxidoreductase
   FADH2 + Menaquinone 8 → FAD + Menaquinol 8  (cytosol)
   Genes: SEED_fig_75687_3_peg_138 or SEED_fig_75687_3_peg_139

2. Formate Dehydrogenase (menaquinone-8) (periplasm) 2 protons, EC 1.2.2.1
   3 H+ [cytosol] + Menaquinone 8 [cytosol] + Formate [periplasm] → Menaquinol 8 [cytosol] + CO2 [periplasm] + 2 H+ [periplasm]
   Genes: SEED_fig_75687_3_peg_1827

3. Quinon:iron(III) oxidoreductase
   2 Fe3+ [extracellular space] + Ubiquinol [cytosol] → 2 Fe2+ [extracellular space] + 2 H+ [extracellular space] + Ubiquinone [cytosol]

4. NAD:FAD oxidoreductase
   FADH2 + 2 NAD+ + Ferredoxin (reduced form 4:2) ⇌ FAD + 2 NADH + Ferredoxin (oxidized form 4:2)  (cytosol)
   Genes: SEED_fig_75687_3_peg_138

5. Periplasmic Cytochromes Intracellular cytochrome electron transfer (proton coupled, 1 H+ in)
   H+ [cytosol] + Ferricytochrome c [cytosol] + Periplasmic cytochromes c type - reduced [periplasm] → H+ [periplasm] + Ferrocytochrome C [cytosol] + Periplasmic cytochromes c type oxidized [periplasm]
   Genes: SEED_fig_75687_3_peg_442